Model Exported from COBRA Toolbox (emilpaulitz/PCM): MetaCyc:4-aminobenzoate biosynthesis I
Organism: an organism or community that the file does not name
3 reactions and 5 genes.

1. chorismate:L-glutamine aminotransferase; 2.6.1.85
   Glutamine + H+, proton + Chorismate + 10.8369 prot_G00615 => Glutamate + 4-Amino-4-deoxychorismate  (chloroplast)
   Genes: ATws_4_2G27940

2. 4-amino-4-deoxychorismate pyruvate-lyase; 4.1.3.38
   4-Amino-4-deoxychorismate + 1.6465 prot_A0A1I9LMN9 + 1.46431 prot_G00487 + 0.6347 prot_G01349 => Pyruvate + H+, proton + 4-Aminobenzoate; p-ABA  (chloroplast)
   Genes: At3g55870 and ATws_4_2G28650 and ATws_4_5G56310

3. 4-amino-4-deoxychorismate pyruvate-lyase; 4.1.3.38
   4-Amino-4-deoxychorismate + 1.46431 prot_G00487 + 0.6347 prot_G01349 + 1.65747 prot_P32068 => Pyruvate + H+, proton + 4-Aminobenzoate; p-ABA  (chloroplast)
   Genes: At5g05730 and ATws_4_2G28650 and ATws_4_5G56310

Genes: ATws_4_2G27940, At3g55870, ATws_4_2G28650, ATws_4_5G56310, At5g05730